AGORA2 Mycoplasma pneumoniae PI 1428: Xenobiotics metabolism
Organism: Mycoplasma pneumoniae PI 1428
3 reactions and 3 genes.
Reactions are grouped by the subsystem they have in other AGORA2 strains.

1. 5-deoxy-5-fluorocytidine aminohydrolase (DOFCAH)
   5-Deoxy-5-fluorocytidine + H2O + H+ <=> 5-Deoxy-5-fluorouridine + Ammonium  (cytoplasm)
   Genes: C897_RS00090

2. ATP:5-methyldeoxycytidine-5-phosphate phosphotransferase (MDOCPPT)
   ATP + Deoxy-5-methylcytidylate <=> 5-Methyldeoxycytidine diphosphate + ADP  (cytoplasm)
   Genes: WP_014325646.1

3. ATP:streptomycin 6-phosphotransferase (SMCNPT)
   ATP + Streptomycin <=> ADP + Streptomycin 6-phosphate  (cytoplasm)
   Genes: C897_RS02205

Genes: C897_RS00090, WP_014325646.1, C897_RS02205